A KEGG organism pathway
Organism: Selenomonas sp. oral taxon 136 (Prokaryotes > Bacteria > other Bacillota > Selenomonas)
Genes are placed on KEGG's reference pathway by orthology. The organism may not use every step.

## Reactions
- D-Glucose 1-phosphate => dTDP-glucose. dTTP + D-Glucose 1-phosphate <=> Diphosphate + dTDP-glucose (R02328, EC 2.7.7.24). Catalysed by glucose-1-phosphate thymidylyltransferase: AXE86_09545.
- dTDP-glucose => dTDP-4-oxo-6-deoxy-D-glucose. dTDP-glucose <=> dTDP-4-oxo-6-deoxy-D-glucose + H2O (R06513, EC 4.2.1.46). Catalysed by dTDP-glucose 4,6-dehydratase: AXE86_01260.

The pathway described above: Acarbose and validamycin biosynthesis - Selenomonas sp. oral taxon 136
KEGG pathway selo00525
Class: Metabolism > Biosynthesis of other secondary metabolites
